Path2Models BMID000000140803: Cysteine and methionine metabolism
Organism: Saprospira grandis (strain Lewin)
29 reactions and 19 genes.
The model assigns no subsystems; reactions are grouped by the KEGG pathway of their KEGG reaction, so a group may be only a fragment of its pathway. Arrows are two-way because the pipeline did not curate directions.

- H2O + L-cystathionine dizwitterion <-> homocysteine zwitterion + L-serine in the intracellular. L-serine hydro-lyase (adding homocysteine; L-cystathionine-forming) (EC 4.2.1.22), encoded by SGRA_2550.
- L-methionine zwitterion + (6S)-5,6,7,8-tetrahydrofolate <-> homocysteine zwitterion + 5-methyltetrahydrofolate(2-) in the intracellular. 5-Methyltetrahydrofolate:L-homocysteine S-methyltransferase (EC 2.1.1.13, 2.1.1.14), encoded by SGRA_2631.
- H2O + L-cystathionine dizwitterion <-> homocysteine zwitterion + NH4(+) + pyruvate in the intracellular. L-cystathionine L-homocysteine-lyase (deaminating; pyruvate-forming) (EC 4.4.1.8), encoded by SGRA_3011.
- S-adenosyl-L-homocysteine + H2O <-> homocysteine zwitterion + adenosine in the intracellular. S-Adenosyl-L-homocysteine hydrolase (EC 3.3.1.1), encoded by SGRA_0745.
- H(+) + S-adenosyl-L-homocysteine + L-methionine zwitterion <-> homocysteine zwitterion + S-adenosyl-L-methionine in the intracellular. S-Adenosyl-L-methionine:L-homocysteine S-methyltransferase (EC 2.1.1.-, 2.1.1.10), encoded by SGRA_2631.
- H2O + ATP + L-methionine zwitterion <-> diphosphate(3-) + S-adenosyl-L-methionine + phosphate in the intracellular. ATP:L-methionine S-adenosyltransferase (EC 2.5.1.6), encoded by SGRA_1147.
- H(+) + a DNA 5-methylcytosine + S-adenosyl-L-homocysteine <-> DNA-Cytosines + S-adenosyl-L-methionine in the intracellular. S-Adenosyl-L-methionine:DNA (cytosine-5-)-methyltransferase (EC 2.1.1.37), encoded by SGRA_2428.
- homocysteine zwitterion + betaine <-> N,N-dimethylglycine zwitterion + L-methionine zwitterion in the intracellular. Trimethylaminoacetate:L-homosysteine S-methyltransferase (EC 2.1.1.5), encoded by SGRA_2631.
- homocysteine zwitterion + 5-methyltetrahydropteroyltri-L-glutamate(4-) <-> tetrahydropteroyltri-L-glutamate(4-) + L-methionine zwitterion in the intracellular. 5-Methyltetrahydropteroyltri-L-glutamate:L-homocysteine S-methyltransferase (EC 2.1.1.14), encoded by SGRA_2631.
- H2O + L-cystine zwitterion <-> NH4(+) + pyruvate + 3-disulfanyl-L-alanine zwitterion in the intracellular. L-Cystine L-Cysteine-lyase (deaminating) (EC 4.4.1.1, 4.4.1.8), encoded by SGRA_3011.
- H2O + L-cysteine zwitterion <-> H(+) + NH4(+) + pyruvate + hydrogen sulfide in the intracellular. L-Cysteine hydrogen-sulfide-lyase (deaminating; pyruvate-forming) (EC 4.1.99.1, 4.4.1.1, 4.4.1.8), encoded by SGRA_3011.
- acetate + L-cysteine zwitterion <-> O-acetyl-L-serine zwitterion + hydrogen sulfide in the intracellular. O3-acetyl-L-serine:hydrogen-sulfide 2-amino-2-carboxyethyltransferase (EC 2.5.1.47, 2.5.1.49, 2.5.1.65, 4.2.99.8), encoded by SGRA_2022.
- H(+) + S-sulfo-L-cysteine + acetate <-> trioxidosulfanidosulfate(1-) + O-acetyl-L-serine zwitterion in the intracellular. O3-Acetyl-L-serine acetate-lyase (adding hydrogen sulfide) (EC 2.5.1.47, 2.5.1.48), encoded by SGRA_2022.
- 2-aminoacrylic acid + H2O <-> L-serine in the intracellular. L-Serine hydro-lyase (EC 4.3.1.17), encoded by SGRA_1706.
- ATP + L-aspartate(1-) <-> 4-phosphonato-L-aspartic acid(2-) + ADP in the intracellular. ATP:L-aspartate 4-phosphotransferase (EC 2.7.2.4), encoded by SGRA_3399.
- H(+) + 4-phosphonato-L-aspartic acid(2-) + NADPH <-> L-aspartate 4-semialdehyde + NADP(+) + phosphate in the intracellular. L-Aspartate-4-semialdehyde:NADP+ oxidoreductase (phosphorylating) (EC 1.2.1.11), encoded by SGRA_2574.
- H2O + 5-(methylsulfanyl)-2,3-dioxopentyl phosphate(2-) <-> S-methyl-5-thio-D-ribulose 1-phosphate(2-) in the intracellular. S-methyl-5-thio-D-ribulose-1-phosphate hydro-lyase (EC 4.2.1.109), encoded by SGRA_2024.
- S-methyl-5-thio-alpha-D-ribose 1-phosphate(2-) <-> S-methyl-5-thio-D-ribulose 1-phosphate(2-) in the intracellular. 5-Methylthio-5-deoxy-D-ribose-1-phosphate ketol-isomerase (EC 5.3.1.23), encoded by SGRA_2506.
- adenine + 5-S-methyl-5-thio-alpha-D-ribofuranose <-> 5'-S-methyl-5'-thioadenosine + H2O in the intracellular. Methylthioadenosine methylthioribohydrolase (EC 3.2.2.16, 3.2.2.9), encoded by SGRA_1216.
- H(+) + spermidine(3+) + 5'-S-methyl-5'-thioadenosine <-> putrescine + S-adenosylmethioninaminium in the intracellular. S-adenosylmethioninamine:putrescine 3-aminopropyltransferase (EC 2.5.1.16), encoded by SGRA_0328 or SGRA_3857.
- H(+) + 5'-S-methyl-5'-thioadenosine + spermine(4+) <-> spermidine(3+) + S-adenosylmethioninaminium in the intracellular. S-adenosylmethioninamine:spermidine 3-aminopropyltransferase (EC 2.5.1.16, 2.5.1.22), encoded by SGRA_0328 or SGRA_3857.
- adenine + S-(5-deoxy-D-ribos-5-yl)-L-homocysteine zwitterion <-> S-adenosyl-L-homocysteine + H2O in the intracellular. S-Adenosyl-L-homocysteine homocysteinylribohydrolase (EC 3.2.2.9), encoded by SGRA_1216.
- H2O + 5-(methylsulfanyl)-2,3-dioxopentyl phosphate(2-) <-> H(+) + 1,2-dihydroxy-3-keto-5-methylthiopentene + phosphate in the intracellular. 2-hydroxy-5-(methylthio)-3-oxopent-1-enyl phosphate phosphohydrolase (EC 3.1.3.77, 3.1.3.87), encoded by SGRA_2507.
- H(+) + 4-methylthio-2-oxobutanoate + formate <-> dioxygen + 1,2-dihydroxy-3-keto-5-methylthiopentene in the intracellular. 1,2-dihydroxy-5-(methylthio)pent-1-en-3-one:oxygen oxidoreductase (formate-forming) (EC 1.13.11.54), encoded by SGRA_3041.
- H(+) + dioxygen + 1,2-dihydroxy-3-keto-5-methylthiopentene <-> H(+) + 3-(methylthio)propionate + carbon monoxide(1+) + formate in the intracellular. 1,2-dihydroxy-5-(methylthio)pent-1-en-3-one:oxygen oxidoreductase (formate- and CO-forming) (EC 1.13.11.53), encoded by SGRA_3041.
- 2-oxoglutarate + L-cysteate(1-) <-> 3-sulfonatopyruvate(2-) + L-glutamate in the intracellular. L-cysteate:2-oxoglutarate aminotransferase (EC 2.6.1.1), encoded by SGRA_0550 or SGRA_3771.
- 2-oxoglutarate + 3-sulfino-L-alanine <-> 3-sulfinyl-pyruvate + L-glutamate in the intracellular. 3-sulfino-L-alanine:2-oxoglutarate aminotransferase (EC 2.6.1.-, 2.6.1.1), encoded by SGRA_0550 or SGRA_3771.
- 2-oxoglutarate + L-cysteine zwitterion <-> 3-mercaptopyruvate + L-glutamate in the intracellular. L-Cysteine:2-oxoglutarate aminotransferase (EC 2.6.1.1, 2.6.1.3), encoded by SGRA_0550 or SGRA_3771.
- 2-oxoglutarate + L-cysteine zwitterion <-> 3-mercaptopyruvate + glutamate(1-) in the intracellular. L-cysteine:2-oxoglutarate aminotransferase (EC 2.6.1.1), encoded by SGRA_0550 or SGRA_3771.

Genes: SGRA_2550, SGRA_3399, SGRA_2574, SGRA_3041, SGRA_2024, SGRA_2506, SGRA_1216, SGRA_0328, SGRA_3857, SGRA_2631, SGRA_3011, SGRA_1147, SGRA_0745, SGRA_2428, SGRA_2507, SGRA_2022, SGRA_1706, SGRA_0550, SGRA_3771